446.995 (emmamglass/PATHGENN): Lysine biosynthesis
Organism: Legionella pneumophila
15 reactions and 21 genes.
The model file names no subsystems; reactions are grouped by the subsystem or pathway that their identifiers have in BiGG, VMH, KEGG or MetaCyc, so a group may be only a fragment of its pathway.
Identifiers like aur:HMPREF9243_0031 are KEGG genes, often of other species, which seem to stand in for this genome's matching genes.

- N-Succinyl-L-2,6-diaminopimelate + H2O ⇌ LL-2,6-Diaminopimelate + Succinate in the cytosol. N-Succinyl-LL-2,6-diaminoheptanedioate amidohydrolase (EC 3.5.1.18), encoded by aur:HMPREF9243_0031 or lpo:LPO_0968 or tch:CHITON_0767.
- LL-2,6-Diaminopimelate ⇌ meso-2,6-Diaminopimelate in the cytosol. DAPE (EC 5.1.1.7), encoded by lpf:lpl0407.
- meso-2,6-Diaminopimelate + H+ → L-Lysine + CO2 in the cytosol. DAP-decarboxylase (EC 4.1.1.20), encoded by lpn:lpg1811 or nmk:CHR53_22300.
- Saccharopine + H2O + NAD ⇌ NADH + 2-Oxoglutarate + L-Lysine + H+ in the cytosol. N6-(L-1,3-Dicarboxypropyl)-L-Lysine:Nad+ Oxidoreductase (L-Lysine-Forming) (EC 1.5.1.7), encoded by bxe:Bxe_A1992.
- N-acetyl-LL-2,6-diaminopimelate + 2-Oxoglutarate ⇌ L-2-Acetamido-6-oxopimelate + L-Glutamate in the cytosol. Acetyl-L,L-diaminopimelate aminotransferase (EC 2.6.1.-), encoded by lpse:FGL85_03505.
- L-2-Aminoadipate + 2-Oxoglutarate ⇌ L-Glutamate + 2-Oxoadipate in the cytosol. 2-Aminoadipic Aminotransferase (EC 2.6.1.39), encoded by otk:C6570_02750.
- 2-Oxoglutarate + N-Succinyl-L-2,6-diaminopimelate ⇌ N-Succinyl-L-2-amino-6-oxopimelate + L-Glutamate in the cytosol. N-Succinyl-L-2,6-Diaminoheptanedioate:2-Oxoglutarate Amino-Transferase (EC 2.6.1.17), encoded by lpn:lpg2968.
- H2O + Succinyl-CoA + tetrahydrodipicolinate ⇌ N-Succinyl-L-2-amino-6-oxopimelate + CoA in the cytosol. Succinyl-Coa:2,3,4,5-Tetrahydropyridine-2,6-Dicarboxylate N-Succinyltransferase (EC 2.3.1.117), encoded by lpa:lpa_01342.
- tetrahydrodipicolinate + H2O + Acetyl-CoA ⇌ L-2-Acetamido-6-oxopimelate + CoA in the cytosol. Acetyl-CoA:L-2,3,4,5-tetrahydrodipicolinate N2-acetyltransferase (EC 2.3.1.89), encoded by lagl:BEN83_01425.
- 2-Oxoglutarate + LL-2,6-Diaminopimelate → H2O + L-Glutamate + H+ + tetrahydrodipicolinate in the cytosol. Ll-Dap Aminotransferase (EC 2.6.1.83), encoded by slp:Slip_0851.
- NAD + tetrahydrodipicolinate ⇌ Dihydrodipicolinate + NADH + H+ in the cytosol. (S)-2,3,4,5-tetrahydropyridine-2,6-dicarboxylate:NAD(P)+ oxidoreductase (EC 1.3.1.26), encoded by lpf:lpl0131.
- NADP + tetrahydrodipicolinate ⇌ NADPH + H+ + Dihydrodipicolinate in the cytosol. (S)-2,3,4,5-tetrahydropyridine-2,6-dicarboxylate:NAD(P)+ oxidoreductase (EC 1.3.1.26), encoded by lpf:lpl0131.
- UDP-N-acetylmuramoyl-L-alanyl-D-glutamate + ATP + meso-2,6-Diaminopimelate → UDP-N-acetylmuramoyl-L-alanyl-D-gamma-glutamyl-meso-2-6-diaminopimelate + ADP + Phosphate + H+ in the cytosol. Udp-N-Acetylmuramoyl-L-Alanyl-D-Glutamate:(L)-Meso-2,6-Diaminoheptanedioate Gamma-Ligase (Adp-Forming) (EC 6.3.2.13), encoded by lpo:LPO_1001 or smur:BWP33_05770.
- ATP + Ala-Ala + UDP-N-acetylmuramoyl-L-alanyl-D-gamma-glutamyl-meso-2-6-diaminopimelate ⇌ UDP-N-acetylmuramoyl-L-alanyl-D-glutamyl-6-carboxy-L-lysyl-D-alanyl- D-alanine + ADP + Phosphate + H+ in the cytosol. UDP-N-acetylmuramoyl-L-alanyl-D-glutamyl-meso-2,6-diaminopimeloyl-D-alanyl-D-alanine synthetase (EC 6.3.2.10, 6.3.2.15), encoded by halk:CUU95_12670 or hmo:HM1_1592 or lpf:lpl2541 or net:Neut_0908.
- C-terminal L-glutamo group(2-) + ATP + L-2-Aminoadipate ⇌ C-terminal-L-glutamyl-gamma-L-alpha-aminoadipate(3-) + ADP + Phosphate + H+ in the cytosol. LysW:L-2-aminoadipate ligase (ADP-forming) (EC 6.3.2.-, 6.3.2.43), encoded by sula:BFU36_05140.

Genes: lpn:lpg1811, nmk:CHR53_22300, aur:HMPREF9243_0031, lpo:LPO_0968, tch:CHITON_0767, lpf:lpl0407, lpse:FGL85_03505, lpo:LPO_1001, smur:BWP33_05770, otk:C6570_02750, lagl:BEN83_01425, slp:Slip_0851, sula:BFU36_05140, halk:CUU95_12670, hmo:HM1_1592, lpf:lpl2541, net:Neut_0908, bxe:Bxe_A1992, lpn:lpg2968, lpf:lpl0131, lpa:lpa_01342